One subsystem of filtered-Reactions.tbl (DriesClose/Validation-PaRMMoSaHN), a genome-scale metabolic model of an organism or community that the file does not name: 5 reactions and 9 genes.

1. L-Glutamine amidohydrolase, EC 3.5.1.38, 3.5.1.2
   H2O + L-Glutamine => NH3 + L-Glutamate  (cytosol)
   Genes: BCPNCO_03215 and BCPNCO_04960

2. D-Glutamine amidohydrolase, EC 3.5.1.38, 3.5.1.2
   H2O + D-Glutamine => NH3 + D-Glutamate  (cytosol)
   Genes: BCPNCO_03215 and BCPNCO_04960

3. L-Aspartate:tRNA(Asp) ligase (AMP-forming), EC 6.1.1.23
   ATP + L-Aspartate + tRNA(Asp) <=> PPi + H+ + AMP + L-Aspartyl-tRNA(Asp)  (cytosol)
   Genes: BCPNCO_11615 or BCPNCO_15230 or BCPNCO_18195

4. L-Aspartate:tRNAAsn ligase (AMP-forming), EC 6.1.1.23
   ATP + L-Aspartate + tRNA(Asn) => PPi + H+ + AMP + Asp-tRNA(Asn)  (cytosol)
   Genes: BCPNCO_11615 or BCPNCO_15230 or BCPNCO_18195

5. asparaginyl-tRNA synthase (glutamine-hydrolysing), EC 6.3.5.6
   2 H2O + ATP + L-Glutamine + Asp-tRNA(Asn) => Phosphate + 2 H+ + ADP + L-Glutamate + L-Asparagine + tRNA(Asn)  (cytosol)
   Genes: (BCPNCO_13695 or BCPNCO_15215) and (BCPNCO_13700 or BCPNCO_15220)

Subsystem: L-asparagine biosynthesis III (tRNA-dependent)